. (ModelSEED/MicrobiomeNotebooks): Thiamine metabolism
Organism: [Clostridium] hylemonae DSM 15053
9 reactions and 7 genes.
The model file names no subsystems; reactions are grouped by the subsystem or pathway that their identifiers have in BiGG, VMH, KEGG or MetaCyc, so a group may be only a fragment of its pathway.

1. ATP:4-amino-5-hydroxymethyl-2-methylpyrimidine 5-phosphotransferase (rxn02484_c0), EC 2.7.1.49
   ATP + Toxopyrimidine -> ADP + H+ + 4-Amino-5-phosphomethyl-2-methylpyrimidine  (cytosol)
   Genes: CNBDFB_03900

2. ATP:4-amino-2-methyl-5-phosphomethylpyrimidine phosphotransferase (rxn03108_c0), EC 2.7.4.7
   ATP + H+ + 4-Amino-5-phosphomethyl-2-methylpyrimidine -> ADP + 4-Amino-2-methyl-5-diphosphomethylpyrimidine  (cytosol)
   Genes: CNBDFB_03900 or CNBDFB_03900

3. 2-methyl-4-amino-5-hydroxymethylpyrimidine-diphosphate:4-methyl-5-(2-phosphoethyl)-thiazole 2-methyl-4-aminopyridine-5-methenyltransferase (rxn02305_c0), EC 2.5.1.3
   4-Methyl-5--2-phosphoethyl-thiazole + 4-Amino-2-methyl-5-diphosphomethylpyrimidine -> PPi + Thiamine phosphate  (cytosol)
   Genes: CNBDFB_03890

4. ATP:thiamin-phosphate phosphotransferase (rxn00438_c0), EC 2.7.4.16
   ATP + H+ + Thiamine phosphate -> ADP + TPP  (cytosol)
   Genes: CNBDFB_16660

5. thiamine-phosphate diphosphorylase (rxn23042_c0), EC 2.5.1.3
   2 H+ + 4-Amino-2-methyl-5-diphosphomethylpyrimidine + 2-(2-Carboxy-4-methylthiazol-5-yl)ethyl phosphate -> CO2 + PPi + Thiamine phosphate  (cytosol)
   Genes: CNBDFB_03890

6. ATP:thiamine diphosphotransferase (rxn00440_c0), EC 2.7.6.2
   ATP + Thiamin -> AMP + TPP + H+  (cytosol)
   Genes: CNBDFB_13415 or CNBDFB_13415

7. 1-Deoxy-D-xylulose-5-phosphate pyruvate-lyase (carboxylating) (rxn03909_c0), EC 2.2.1.7
   Pyruvate + H+ + Glyceraldehyde3-phosphate -> CO2 + 1-deoxy-D-xylulose5-phosphate  (cytosol)
   Genes: CNBDFB_07640

8. ATP:4-methyl-5-(2-hydroxyethyl)-thiazole 2-phosphotransferase (rxn03075_c0), EC 2.7.1.50
   ATP + 4-Methyl-5--2-hydroxyethyl-thiazole -> ADP + H+ + 4-Methyl-5--2-phosphoethyl-thiazole  (cytosol)
   Genes: CNBDFB_03885

9. 2-(2-carboxy-4-methylthiazol-5-yl)ethyl phosphate isomerase (rxn16823_c0), EC 5.3.99.10
   (2R,5Z)-4-methyl-5-[2-(phosphonatooxy)ethylidene]-2,5-dihydro-1,3-thiazole-2-carboxylate -> 2-(2-Carboxy-4-methylthiazol-5-yl)ethyl phosphate  (cytosol)
   Genes: CNBDFB_03535

Genes: CNBDFB_03890, CNBDFB_03900, CNBDFB_13415, CNBDFB_07640, CNBDFB_03885, CNBDFB_16660, CNBDFB_03535